Path2Models BMID000000140383: Galactose metabolism
Organism: Pseudomonas syringae pv. tomato (strain DC3000)
12 reactions and 11 genes.
The model assigns no subsystems; reactions are grouped by the KEGG pathway of their KEGG reaction, so a group may be only a fragment of its pathway. Arrows are two-way because the pipeline did not curate directions.

- alpha-D-glucose 6-phosphate(2-) <-> alpha-D-glucose 1-phosphate(2-) in the intracellular. alpha-D-Glucose 1-phosphate 1,6-phosphomutase (EC 5.4.2.10, 5.4.2.2, 5.4.2.5, 5.4.2.6, 5.4.2.8), encoded by PSPTO_0083 or pgm.
- H(+) + diphosphate(3-) + UDP-D-glucose(2-) <-> H(+) + UTP (3-) + alpha-D-glucose 1-phosphate(2-) in the intracellular. UTP:alpha-D-glucose-1-phosphate uridylyltransferase (EC 2.7.7.9), encoded by galU.
- H(+) + alpha-D-glucose 6-phosphate(2-) + ADP <-> ATP + alpha-D-glucose in the intracellular. ATP:alpha-D-glucose 6-phosphotransferase (EC 2.7.1.1, 2.7.1.2), encoded by PSPTO_RS06805.
- H2O + alpha-D-glucose 6-phosphate(2-) <-> phosphate + alpha-D-glucose in the intracellular. alpha-D-Glucose 6-phosphate phosphohydrolase (EC 3.1.3.9), encoded by PSPTO_RS06805.
- pyruvate + D-glyceraldehyde 3-phosphate <-> 6-phosphonato-2-dehydro-3-deoxy-D-galactate(3-) in the intracellular. 2-dehydro-3-deoxy-D-galactonate-6-phosphate D-glyceraldehyde-3-phosphate-lyase (pyruvate-forming) (EC 4.1.2.21), encoded by PSPTO_RS11315.
- H(+) + ADP + 6-phosphonato-2-dehydro-3-deoxy-D-galactate(3-) <-> 2-dehydro-3-deoxy-D-galactonate + ATP in the intracellular. ATP:2-dehydro-3-deoxy-galactonokinase (EC 2.7.1.58), encoded by PSPTO_RS11310.
- D-galactonate <-> 2-dehydro-3-deoxy-D-galactonate + H2O in the intracellular. D-Galactonate hydro-lyase (EC 4.2.1.6), encoded by dgoD.
- stachyose + H2O <-> beta-D-fructofuranose + manninotriose in the intracellular. Stachyose fructohydrolase (EC 3.2.1.26), encoded by PSPTO_RS04690.
- H2O + raffinose <-> melibiose + beta-D-fructofuranose in the intracellular. Raffinose fructohydrolase (EC 3.2.1.26), encoded by PSPTO_RS04690.
- UDP-D-glucose(2-) <-> UDP-alpha-D-galactose in the intracellular. UDP-glucose 4-epimerase (EC 5.1.3.2), encoded by PSPTO_RS03590 or galE.
- H(+) + NADH(2-) + D-galactono-1,4-lactone <-> NAD(+) + D-galactopyranose in the intracellular. D-Galactose:NAD+ 1-oxidoreductase (EC 1.1.1.48), encoded by PSPTO_RS24745.
- H(+) + D-galactono-1,4-lactone + NADPH <-> NADP(+) + D-galactopyranose in the intracellular. D-Galactose:NADP+ 1-oxidoreductase (EC 1.1.1.120, 1.1.1.48), encoded by PSPTO_RS24745.